# Degradation of aromatic compounds - Pseudomonas benzopyrenica
KEGG pathway pben01220
Organism: Pseudomonas benzopyrenica (Prokaryotes > Bacteria > other Gammaproteobacteria > Pseudomonas)
Projected from a reference pathway through KEGG orthologs, so not all of it need apply to this organism.
Only part of this genome's gene assignments is listed here.
Class: Pathway map

Microorganisms are known to be capable of degrading diverse chemical substances including man-made chemicals in the environment that are mostly aromatic compounds. This diagram illustrates combination patterns of reaction modules for biodegradation of aromatic compounds, consisting of three main types of ring dihydroxylation modules, followed by meta- or ortho-cleavage modules, together with an optional preprocessing module for converting methyl group to carboxyl group on the aromatic ring.

## Reactions
- 3,4-Dihydroxyphenylacetate => 2-Hydroxy-5-carboxymethylmuconate semialdehyde. 3,4-Dihydroxyphenylacetate + Oxygen <=> 2-Hydroxy-5-carboxymethylmuconate semialdehyde (R03303, EC 1.13.11.15). Catalysed by 3,4-dihydroxyphenylacetate 2,3-dioxygenase: hpaD (V6W80_13440).
- 2-Hydroxy-5-carboxymethylmuconate semialdehyde => 5-Carboxymethyl-2-hydroxymuconate. 2-Hydroxy-5-carboxymethylmuconate semialdehyde + NAD+ + H2O <=> 5-Carboxymethyl-2-hydroxymuconate + NADH + H+ (R04418, EC 1.2.1.60). Catalysed by 5-carboxymethyl-2-hydroxymuconic-semialdehyde dehydrogenase: hpaE (V6W80_13435).
- 2-Oxo-2,3-dihydrofuran-5-acetate => 3-Oxoadipate. 2-Oxo-2,3-dihydrofuran-5-acetate + H2O <=> 3-Oxoadipate (R02991, EC 3.1.1.24). Catalysed by 3-oxoadipate enol-lactonase: pcaD (V6W80_20975).
- 3,4-Dihydroxybenzoate => 3-Carboxy-cis,cis-muconate. 3,4-Dihydroxybenzoate + Oxygen <=> 3-Carboxy-cis,cis-muconate (R01631, EC 1.13.11.3). Catalysed by protocatechuate 3,4-dioxygenase, alpha subunit: pcaG (V6W80_02415); protocatechuate 3,4-dioxygenase, beta subunit: pcaH (V6W80_02410).
- 2-Carboxy-2,5-dihydro-5-oxofuran-2-acetate => 2-Oxo-2,3-dihydrofuran-5-acetate. 2-Carboxy-2,5-dihydro-5-oxofuran-2-acetate <=> 2-Oxo-2,3-dihydrofuran-5-acetate + CO2 (R03470, EC 4.1.1.44). Catalysed by 4-carboxymuconolactone decarboxylase: pcaC (V6W80_20970).
- 4-Hydroxybenzoate => 3,4-Dihydroxybenzoate. 4-Hydroxybenzoate + Oxygen + NADPH + H+ <=> 3,4-Dihydroxybenzoate + NADP+ + H2O (R01298, EC 1.14.13.2). Catalysed by p-hydroxybenzoate 3-monooxygenase: pobA (V6W80_10925).
- Phenol => 4-Hydroxybenzoate. 4-Hydroxybenzoate <=> Phenol + CO2 (R01238, EC 4.1.1.61). Catalysed by flavin prenyltransferase: ubiX (V6W80_21450).
- 4-Hydroxyphenylacetate => 3,4-Dihydroxyphenylacetate. 4-Hydroxyphenylacetate + Oxygen + NADH + H+ <=> 3,4-Dihydroxyphenylacetate + NAD+ + H2O (R02698, EC 1.14.14.9). Catalysed by 4-hydroxyphenylacetate 3-monooxygenase: hpaB (V6W80_13410); flavin reductase (NADH): hpaC (V6W80_13415).
- 1-Hydroxymethylnaphthalene => 1-Naphthaldehyde. 1-Hydroxymethylnaphthalene + NAD+ <=> 1-Naphthaldehyde + NADH + H+ (R06917, EC 1.1.1.1). Catalysed by S-(hydroxymethyl)glutathione dehydrogenase / alcohol dehydrogenase: V6W80_06300; alcohol dehydrogenase, propanol-preferring: adhP (V6W80_21475).
- (2-Naphthyl)methanol => 2-Naphthaldehyde. (2-Naphthyl)methanol + NAD+ <=> 2-Naphthaldehyde + NADH + H+ (R06927, EC 1.1.1.1). Catalysed by S-(hydroxymethyl)glutathione dehydrogenase / alcohol dehydrogenase: V6W80_06300; alcohol dehydrogenase, propanol-preferring: adhP.
